A KEGG organism pathway
Organism: Burkholderia ambifaria MC40-6 (Prokaryotes > Bacteria > Betaproteobacteria > Burkholderia)
The steps and any description are KEGG's general ones. This genome's genes are matched to them by orthology.

[Reaction sequence 1]
1. Pyruvate => (S)-2-Acetolactate. (S)-2-Acetolactate + CO2 <=> 2 Pyruvate (R00226, EC 2.2.1.6). Catalysed by acetolactate synthase I/II/III large subunit: BamMC406_0138, BamMC406_2181, BamMC406_3674, BamMC406_4562; acetolactate synthase I/III small subunit: BamMC406_2180.
2. (S)-2-Acetolactate <=> 3-Hydroxy-3-methyl-2-oxobutanoic acid (R05071, EC 1.1.1.86). Catalysed by ketol-acid reductoisomerase: BamMC406_2179.
3. 3-Hydroxy-3-methyl-2-oxobutanoic acid => (R)-2,3-Dihydroxy-3-methylbutanoate. (R)-2,3-Dihydroxy-3-methylbutanoate + NADP+ <=> 3-Hydroxy-3-methyl-2-oxobutanoic acid + NADPH + H+ (R04440, EC 1.1.1.86). Catalysed by ketol-acid reductoisomerase: BamMC406_2179.
Alternative to steps 2-3: (S)-2-Acetolactate => (R)-2,3-Dihydroxy-3-methylbutanoate. (R)-2,3-Dihydroxy-3-methylbutanoate + NADP+ <=> (S)-2-Acetolactate + NADPH + H+ (R04439, EC 1.1.1.86). Catalysed by ketol-acid reductoisomerase: BamMC406_2179.
4. (R)-2,3-Dihydroxy-3-methylbutanoate => 3-Methyl-2-oxobutanoic acid. (R)-2,3-Dihydroxy-3-methylbutanoate <=> 3-Methyl-2-oxobutanoic acid + H2O (R04441, EC 4.2.1.9). Catalysed by dihydroxy-acid dehydratase: BamMC406_2379, BamMC406_4027.
5. 3-Methyl-2-oxobutanoic acid <=> L-Valine. L-Valine + 2-Oxoglutarate <=> 3-Methyl-2-oxobutanoic acid + L-Glutamate (R01214, EC 2.6.1.42). Catalysed by branched-chain amino acid aminotransferase: BamMC406_2551, BamMC406_6122.
6. New starting compound: 2-Oxobutanoate => (S)-2-Aceto-2-hydroxybutanoate. Pyruvate + 2-Oxobutanoate <=> (S)-2-Aceto-2-hydroxybutanoate + CO2 (R08648, EC 2.2.1.6). Catalysed by acetolactate synthase I/II/III large subunit: BamMC406_0138, BamMC406_2181, BamMC406_3674, BamMC406_4562; acetolactate synthase I/III small subunit: BamMC406_2180.
7. (S)-2-Aceto-2-hydroxybutanoate <=> (R)-3-Hydroxy-3-methyl-2-oxopentanoate (R05069, EC 1.1.1.86). Catalysed by ketol-acid reductoisomerase: BamMC406_2179.
8. (R)-3-Hydroxy-3-methyl-2-oxopentanoate => (R)-2,3-Dihydroxy-3-methylpentanoate. (R)-2,3-Dihydroxy-3-methylpentanoate + NADP+ <=> (R)-3-Hydroxy-3-methyl-2-oxopentanoate + NADPH + H+ (R05068, EC 1.1.1.86). Catalysed by ketol-acid reductoisomerase: BamMC406_2179.
9. (R)-2,3-Dihydroxy-3-methylpentanoate => (S)-3-Methyl-2-oxopentanoic acid. (R)-2,3-Dihydroxy-3-methylpentanoate <=> (S)-3-Methyl-2-oxopentanoic acid + H2O (R05070, EC 4.2.1.9). Catalysed by dihydroxy-acid dehydratase: BamMC406_2379, BamMC406_4027.
10. (S)-3-Methyl-2-oxopentanoic acid <=> L-Isoleucine. L-Isoleucine + 2-Oxoglutarate <=> (S)-3-Methyl-2-oxopentanoic acid + L-Glutamate (R02199, EC 2.6.1.42). Catalysed by branched-chain amino acid aminotransferase: BamMC406_2551, BamMC406_6122.

[Reaction sequence 2]
1. Oxaloacetate + Acetyl-CoA => Citrate. Citrate + CoA <=> Acetyl-CoA + H2O + Oxaloacetate (R00351, EC 2.3.3.1, 2.3.3.5). Catalysed by citrate synthase: BamMC406_2452, BamMC406_3832, BamMC406_6077; 2-methylcitrate synthase: BamMC406_5388.
2. Citrate => Isocitrate. Citrate <=> cis-Aconitate + H2O (R01325, EC 4.2.1.3). Catalysed by aconitate hydratase: BamMC406_3821; aconitate hydratase 2 / 2-methylisocitrate dehydratase: BamMC406_6450. Then: Isocitrate <=> cis-Aconitate + H2O (R01900, EC 4.2.1.3). Catalysed by aconitate hydratase: BamMC406_3821; aconitate hydratase 2 / 2-methylisocitrate dehydratase: BamMC406_6450. Alternatively: Citrate <=> Isocitrate (R01324, EC 4.2.1.3). Catalysed by aconitate hydratase: BamMC406_3821; aconitate hydratase 2 / 2-methylisocitrate dehydratase: BamMC406_6450.
3. Isocitrate => 2-Oxoglutarate. Isocitrate + NADP+ <=> Oxalosuccinate + NADPH + H+ (R01899, EC 1.1.1.42). Catalysed by isocitrate dehydrogenase: BamMC406_2442, BamMC406_2443. Then: Oxalosuccinate <=> 2-Oxoglutarate + CO2 (R00268, EC 1.1.1.42). Catalysed by isocitrate dehydrogenase: BamMC406_2442, BamMC406_2443. Alternatively: Isocitrate + NADP+ <=> 2-Oxoglutarate + CO2 + NADPH + H+ (R00267, EC 1.1.1.42). Catalysed by isocitrate dehydrogenase: BamMC406_2442, BamMC406_2443.

[Reaction sequence 3]
1. L-Glutamate => N-Acetyl-L-glutamate. Acetyl-CoA + L-Glutamate <=> CoA + N-Acetyl-L-glutamate (R00259, EC 2.3.1.1). Catalysed by glutamate N-acetyltransferase / amino-acid N-acetyltransferase: BamMC406_0498; amino-acid N-acetyltransferase: BamMC406_2066; N-acetylglutamate synthase: BamMC406_5520.
2. N-Acetyl-L-glutamate => N-Acetyl-L-glutamate 5-phosphate. ATP + N-Acetyl-L-glutamate <=> ADP + N-Acetyl-L-glutamate 5-phosphate (R02649, EC 2.7.2.8). Catalysed by acetylglutamate kinase: BamMC406_3005.
3. N-Acetyl-L-glutamate 5-phosphate => N-Acetyl-L-glutamate 5-semialdehyde. N-Acetyl-L-glutamate 5-semialdehyde + Orthophosphate + NADP+ <=> N-Acetyl-L-glutamate 5-phosphate + NADPH + H+ (R03443, EC 1.2.1.38). Catalysed by N-acetyl-gamma-glutamyl-phosphate reductase: BamMC406_0241, BamMC406_3121.
4. N-Acetyl-L-glutamate 5-semialdehyde => N-Acetylornithine. N-Acetylornithine + 2-Oxoglutarate <=> N-Acetyl-L-glutamate 5-semialdehyde + L-Glutamate (R02283, EC 2.6.1.11). Catalysed by acetylornithine/N-succinyldiaminopimelate aminotransferase: BamMC406_2409.
5. N-Acetylornithine => L-Ornithine. N-Acetylornithine + H2O <=> Acetate + L-Ornithine (R00669, EC 3.5.1.16). Catalysed by acetylornithine deacetylase: BamMC406_1860, BamMC406_6421. Alternatively: N-Acetylornithine + L-Glutamate <=> L-Ornithine + N-Acetyl-L-glutamate (R02282, EC 2.3.1.35). Catalysed by glutamate N-acetyltransferase / amino-acid N-acetyltransferase: BamMC406_0498.

[Reaction sequence 4]
1. 3-Methyl-2-oxobutanoic acid + Acetyl-CoA => alpha-Isopropylmalate. alpha-Isopropylmalate + CoA <=> Acetyl-CoA + 3-Methyl-2-oxobutanoic acid + H2O (R01213, EC 2.3.3.13). Catalysed by 2-isopropylmalate synthase: BamMC406_2176, BamMC406_2730.
2. alpha-Isopropylmalate => (2R,3S)-3-Isopropylmalate. alpha-Isopropylmalate <=> 2-Isopropylmaleate + H2O (R03968, EC 4.2.1.33). Catalysed by 3-isopropylmalate/(R)-2-methylmalate dehydratase large subunit: BamMC406_3844; 3-isopropylmalate/(R)-2-methylmalate dehydratase small subunit: BamMC406_3846. Then: (2R,3S)-3-Isopropylmalate <=> 2-Isopropylmaleate + H2O (R04001, EC 4.2.1.33). Catalysed by 3-isopropylmalate/(R)-2-methylmalate dehydratase large subunit: BamMC406_3844; 3-isopropylmalate/(R)-2-methylmalate dehydratase small subunit: BamMC406_3846.
3. (2R,3S)-3-Isopropylmalate => 4-Methyl-2-oxopentanoate. (2R,3S)-3-Isopropylmalate + NAD+ <=> (2S)-2-Isopropyl-3-oxosuccinate + NADH + H+ (R04426, EC 1.1.1.85). Catalysed by 3-isopropylmalate dehydrogenase: BamMC406_3847. Then: 4-Methyl-2-oxopentanoate + CO2 <=> (2S)-2-Isopropyl-3-oxosuccinate (R01652). Non-enzymatic.

[Reaction sequence 5 (genes listed for only part of it)]
1. Pyruvate => (R)-2-Methylmalate. Reaction R07399. No gene is listed for this step.
2. (R)-2-Methylmalate => 2-Methylmaleate. (R)-2-Methylmalate <=> 2-Methylmaleate + H2O (R03896, EC 4.2.1.35). Catalysed by 3-isopropylmalate/(R)-2-methylmalate dehydratase large subunit: BamMC406_3844; 3-isopropylmalate/(R)-2-methylmalate dehydratase small subunit: BamMC406_3846.
3. 2-Methylmaleate => D-erythro-3-Methylmalate. 2-Methylmaleate + H2O <=> D-erythro-3-Methylmalate (R03898, EC 4.2.1.35). Catalysed by 3-isopropylmalate/(R)-2-methylmalate dehydratase large subunit: BamMC406_3844; 3-isopropylmalate/(R)-2-methylmalate dehydratase small subunit: BamMC406_3846.
4. D-erythro-3-Methylmalate => 2-Oxobutanoate. 2-Oxobutanoate + CO2 + NADH + H+ <=> D-erythro-3-Methylmalate + NAD+ (R00994, EC 1.1.1.85). Catalysed by 3-isopropylmalate dehydrogenase: BamMC406_3847.

[Further reactions]
L-Aspartate => 4-Phospho-L-aspartate. ATP + L-Aspartate <=> ADP + 4-Phospho-L-aspartate (R00480, EC 2.7.2.4). Catalysed by aspartate kinase: BamMC406_1979.
4-Phospho-L-aspartate => L-Aspartate 4-semialdehyde. L-Aspartate 4-semialdehyde + Orthophosphate + NADP+ <=> 4-Phospho-L-aspartate + NADPH + H+ (R02291, EC 1.2.1.11). Catalysed by aspartate-semialdehyde dehydrogenase: BamMC406_3849.
2-Oxoglutarate <=> L-Glutamate. L-Alanine + 2-Oxoglutarate <=> Pyruvate + L-Glutamate (R00258, EC 2.6.1.2). Catalysed by alanine-synthesizing transaminase: BamMC406_1765.
2-Oxoglutarate => Succinyl-CoA. 2-Oxoglutarate + CoA + NAD+ <=> Succinyl-CoA + CO2 + NADH + H+ (R08549, EC 1.2.1.105). Catalysed by 2-oxoglutarate dehydrogenase E1 component: BamMC406_1430; dihydrolipoyl dehydrogenase: BamMC406_1137, BamMC406_1432, BamMC406_2045; 2-oxoglutarate dehydrogenase E2 component (dihydrolipoamide succinyltransferase): BamMC406_1431.
2-Oxoadipate => Glutaryl-CoA. 2-Oxoadipate + CoA + NAD+ <=> Glutaryl-CoA + CO2 + NADH + H+ (R01933, EC 1.2.1.-). Catalysed by dihydrolipoyl dehydrogenase: BamMC406_1137, BamMC406_1432, BamMC406_2045; 2-oxoglutarate dehydrogenase E2 component (dihydrolipoamide succinyltransferase): BamMC406_1431.
2-Oxoadipate <=> L-2-Aminoadipate. L-2-Aminoadipate + 2-Oxoglutarate <=> 2-Oxoadipate + L-Glutamate (R01939, EC 2.6.1.39). Catalysed by 2-aminoadipate transaminase: BamMC406_2269, BamMC406_3440, BamMC406_5814.
Pyruvate => Acetyl-CoA. Pyruvate + CoA + NAD+ <=> Acetyl-CoA + CO2 + NADH + H+ (R00209, EC 1.2.1.104). Catalysed by pyruvate dehydrogenase E1 component: BamMC406_2047, BamMC406_3310; dihydrolipoyl dehydrogenase: BamMC406_1137, BamMC406_1432, BamMC406_2045; pyruvate dehydrogenase E2 component (dihydrolipoyllysine-residue acetyltransferase): BamMC406_1748, BamMC406_2046.
3-Methyl-2-oxobutanoic acid => 2-Methylpropanoyl-CoA. 3-Methyl-2-oxobutanoic acid + CoA + NAD+ <=> 2-Methylpropanoyl-CoA + CO2 + NADH + H+ (R01210, EC 1.2.1.25). Catalysed by 2-oxoisovalerate dehydrogenase E1 component subunit alpha: BamMC406_1134; 2-oxoisovalerate dehydrogenase E1 component subunit beta: BamMC406_1135; dihydrolipoyl dehydrogenase: BamMC406_1137, BamMC406_1432, BamMC406_2045; 2-oxoisovalerate dehydrogenase E2 component (dihydrolipoyl transacylase): BamMC406_1136.
2-Oxobutanoate <=> (S)-2-Aminobutanoate. (S)-2-Aminobutanoate + 2-Oxoglutarate <=> 2-Oxobutanoate + L-Glutamate (R10991, EC 2.6.1.42). Catalysed by branched-chain amino acid aminotransferase: BamMC406_2551, BamMC406_6122.
(S)-3-Methyl-2-oxopentanoic acid => (S)-2-Methylbutanoyl-CoA. (S)-3-Methyl-2-oxopentanoic acid + CoA + NAD+ <=> (S)-2-Methylbutanoyl-CoA + CO2 + NADH + H+ (R03171, EC 1.2.1.25). Catalysed by 2-oxoisovalerate dehydrogenase E1 component subunit alpha: BamMC406_1134; 2-oxoisovalerate dehydrogenase E1 component subunit beta: BamMC406_1135; dihydrolipoyl dehydrogenase: BamMC406_1137, BamMC406_1432, BamMC406_2045; 2-oxoisovalerate dehydrogenase E2 component (dihydrolipoyl transacylase): BamMC406_1136.
alpha-Isopropylmalate => (2R,3S)-3-Isopropylmalate. (2R,3S)-3-Isopropylmalate <=> alpha-Isopropylmalate (R10170, EC 4.2.1.33). Catalysed by 3-isopropylmalate/(R)-2-methylmalate dehydratase large subunit: BamMC406_3844; 3-isopropylmalate/(R)-2-methylmalate dehydratase small subunit: BamMC406_3846.
(2R,3S)-3-Isopropylmalate => 4-Methyl-2-oxopentanoate. (2R,3S)-3-Isopropylmalate + NAD+ <=> 4-Methyl-2-oxopentanoate + CO2 + NADH + H+ (R10052, EC 1.1.1.85). Catalysed by 3-isopropylmalate dehydrogenase: BamMC406_3847.
4-Methyl-2-oxopentanoate <=> L-Leucine. L-Leucine + 2-Oxoglutarate <=> 4-Methyl-2-oxopentanoate + L-Glutamate (R01090, EC 2.6.1.42). Catalysed by branched-chain amino acid aminotransferase: BamMC406_2551, BamMC406_6122.
4-Methyl-2-oxopentanoate => 3-Methylbutanoyl-CoA. 4-Methyl-2-oxopentanoate + CoA + NAD+ <=> 3-Methylbutanoyl-CoA + CO2 + NADH + H+ (R01651, EC 1.2.1.25). Catalysed by 2-oxoisovalerate dehydrogenase E1 component subunit alpha: BamMC406_1134; 2-oxoisovalerate dehydrogenase E1 component subunit beta: BamMC406_1135; dihydrolipoyl dehydrogenase: BamMC406_1137, BamMC406_1432, BamMC406_2045; 2-oxoisovalerate dehydrogenase E2 component (dihydrolipoyl transacylase): BamMC406_1136.
L-Alanine <=> Pyruvate. L-Alanine + Glyoxylate <=> Pyruvate + Glycine (R00369, EC 2.6.1.-). Catalysed by 2-aminoadipate transaminase: BamMC406_2269, BamMC406_3440, BamMC406_5814.
2-(2'-Methylthio)ethylmalic acid <=> 3-(2'-Methylthio)ethylmalic acid (R08620, EC 4.2.1.170). Catalysed by 3-isopropylmalate/(R)-2-methylmalate dehydratase large subunit: BamMC406_3844.
Links 2-Oxo-5-methylthiopentanoic acid and Homomethionine. 2-Oxo-5-methylthiopentanoic acid + L-Amino acid <=> Homomethionine + 2-Oxo acid (R08622, EC 2.6.1.-). Catalysed by branched-chain amino acid aminotransferase: BamMC406_2551, BamMC406_6122.
2-(3'-Methylthio)propylmalic acid <=> 3-(3'-Methylthio)propylmalic acid (R08624, EC 4.2.1.170). Catalysed by 3-isopropylmalate/(R)-2-methylmalate dehydratase large subunit: BamMC406_3844.
Links 2-Oxo-6-methylthiohexanoic acid and Dihomomethionine. 2-Oxo-6-methylthiohexanoic acid + L-Amino acid <=> Dihomomethionine + 2-Oxo acid (R08626, EC 2.6.1.-). Catalysed by branched-chain amino acid aminotransferase: BamMC406_2551, BamMC406_6122.
2-(4'-Methylthio)butylmalic acid <=> 3-(4'-Methylthio)butylmalic acid (R08628, EC 4.2.1.170). Catalysed by 3-isopropylmalate/(R)-2-methylmalate dehydratase large subunit: BamMC406_3844.
2-(5'-Methylthio)pentylmalic acid <=> 3-(5'-Methylthio)pentylmalic acid (R08634, EC 4.2.1.170). Catalysed by 3-isopropylmalate/(R)-2-methylmalate dehydratase large subunit: BamMC406_3844.
2-(6'-Methylthio)hexylmalic acid <=> 3-(6'-Methylthio)hexylmalic acid (R08641, EC 4.2.1.170). Catalysed by 3-isopropylmalate/(R)-2-methylmalate dehydratase large subunit: BamMC406_3844.
2-(7'-Methylthio)heptylmalic acid <=> 3-(7'-Methylthio)heptylmalic acid (R08645, EC 4.2.1.170). Catalysed by 3-isopropylmalate/(R)-2-methylmalate dehydratase large subunit: BamMC406_3844.

Name of this pathway: 2-Oxocarboxylic acid metabolism - Burkholderia ambifaria MC40-6
KEGG pathway bac01210
Class: Pathway map

[Modules complete in this genome]
Valine/isoleucine biosynthesis, pyruvate => valine / 2-oxobutanoate => isoleucine (M00019)
Ornithine biosynthesis, glutamate => ornithine (M00028)
Citrate cycle, first carbon oxidation, oxaloacetate => 2-oxoglutarate (M00010)
Citrate cycle, second carbon oxidation, 2-oxoglutarate => oxaloacetate (M00011)
Leucine biosynthesis, 2-oxoisovalerate => 2-oxoisocaproate (M00432)
Pyruvate oxidation, pyruvate => acetyl-CoA (M00307)
